Butanoate metabolism in an organism or community that the file does not name
Subsystem of iAB965_mfa_version (AJBones/PhD-Models), a genome-scale metabolic model of an organism or community that the file does not name. It holds 15 reactions and 24 genes.

1. Vinylacetyl-CoA Delta-isomerase (3BUTCOAI)
   4-Hydroxybutyryl-CoA -> Vinylacetyl-CoA + H2O  (cytoplasm)
   Genes: gp_Cbei___TWO____ONE____ZERO____ZERO__

2. Vinylacetyl-CoA Delta-isomerase (3BUTISOM)
   Vinylacetyl-CoA -> Crotonoyl-CoA  (cytoplasm)
   Genes: gp_Cbei___TWO____ONE____ZERO____ZERO__

3. 3-hydroxybutyryl-CoA dehydratase (3HBCD)
   (R)-3-Hydroxybutanoyl-CoA <-> Crotonoyl-CoA + H2O  (cytoplasm)
   Genes: gp_Cbei___TWO____ZERO____THREE____FOUR__ or gp_Cbei___FOUR____FIVE____FOUR____FOUR__

4. butyryl-CoA dehydrogenase (ACOAD1), EC 1.3.1.44, 1.3.1.9, 1.3.99.2
   Crotonoyl-CoA + Oxidized ferredoxin + 2 Nicotinamide adenine dinucleotide - reduced -> Butanoyl-CoA + Reduced ferredoxin + 2 Nicotinamide adenine dinucleotide  (cytoplasm)
   Genes: gp_Cbei___TWO____EIGHT____EIGHT____THREE__ or gp_Cbei___FOUR____FIVE____FOUR____TWO__

5. butanoyl-CoA:phosphate butanoyltransferase (BCOPBT)
   Butanoyl-CoA + Phosphate <-> Butanoylphosphate + Coenzyme A  (cytoplasm)
   Genes: gp_Cbei___ZERO____TWO____ZERO____THREE__

6. ATP:butyrate 1-phosphotransferase (BUTK)
   ADP + Butanoylphosphate -> ATP + Butanoic acid  (cytoplasm)
   Genes: gp_Cbei___FOUR____ZERO____ZERO____SIX__ or gp_Cbei___FOUR____SIX____ZERO____NINE__ or gp_Cbei___ZERO____TWO____ZERO____FOUR__

7. butyryl-CoA-acetoacetate CoA-transferase (COAT2)
   Acetoacetyl-CoA + Butanoic acid -> Acetoacetate + Butanoyl-CoA  (cytoplasm)
   Genes: gp_Cbei___TWO____SIX____FIVE____FOUR__ or gp_Cbei___TWO____SIX____FIVE____THREE__ or gp_Cbei___THREE____EIGHT____THREE____FOUR__ or gp_Cbei___THREE____EIGHT____THREE____THREE__ or gp_Cbei___FOUR____SIX____ONE____FOUR__ or gp_Cbei___FOUR____SIX____ONE____TWO__

8. butyraldehyde:NAD+ oxidoreductase (CoA-acetylating) (BUTALD)
   Butanoyl-CoA + H+ + Nicotinamide adenine dinucleotide - reduced -> Butanal + Coenzyme A + Nicotinamide adenine dinucleotide  (cytoplasm)
   Genes: gp_Cbei___ZERO____THREE____ZERO____FIVE__

9. butanol dehydrogenase (BUTOHDx)
   Butanal + H+ + Nicotinamide adenine dinucleotide - reduced -> 1-Butanol + Nicotinamide adenine dinucleotide  (cytoplasm)
   Genes: gp_Cbei___TWO____FOUR____TWO____ONE__

10. butanol dehydrogenase (BUTOHDy)
   Butanal + H+ + Nicotinamide adenine dinucleotide phosphate - reduced -> 1-Butanol + Nicotinamide adenine dinucleotide phosphate  (cytoplasm)
   Genes: gp_Cbei___TWO____FOUR____TWO____ONE__

11. 4-aminobutyrate transaminase (ABTA), EC 2.6.1.19
   4-Aminobutanoate + 2-Oxoglutarate -> L-Glutamate + Succinic semialdehyde  (cytoplasm)
   Genes: gp_Cbei___FOUR____THREE____FOUR____SEVEN__

12. 4-hydroxybutyrate dehydrogenase (ALCDFE)
   H+ + Nicotinamide adenine dinucleotide - reduced + Succinic semialdehyde <-> 4-Hydroxybutanoic acid + Nicotinamide adenine dinucleotide  (cytoplasm)
   Genes: gp_Cbei___FOUR____NINE____THREE____THREE__

13. 2-Acetolactate pyruvate-lyase (carboxylating) (ALPL)
   (S)-2-Acetolactate + Thiamine diphosphate <-> 2-(alpha-Hydroxyethyl)thiamine diphosphate + Pyruvate  (cytoplasm)
   Genes: gp_Cbei___TWO____SEVEN____THREE____ZERO__ or gp_Cbei___TWO____EIGHT____SIX____EIGHT__ or gp_Cbei___TWO____SIX____FOUR____SEVEN__ or gp_Cbei___ZERO____TWO____ONE____TWO__

14. butyryl-CoA-acetoacetate CoA-transferase (COAT1)
   Acetoacetyl-CoA + Acetate -> Acetoacetate + Acetyl-CoA  (cytoplasm)
   Genes: gp_Cbei___FOUR____SIX____ONE____FOUR__ or gp_Cbei___FOUR____SIX____ONE____TWO__

15. (R)-acetoin dehydrogenase (SDR)
   Diacetyl + H+ + Nicotinamide adenine dinucleotide - reduced <-> (R)-Acetoin + Nicotinamide adenine dinucleotide  (cytoplasm)
   Genes: gp_Cbei___THREE____NINE____ZERO____FOUR__